1737424.61 (emmamglass/ProbioticsAndWomensHealth): Selenocompound metabolism
Organism: Blautia massiliensis (ex Durand et al. 2017)
7 reactions and 25 genes.
The model file names no subsystems; reactions are grouped by the subsystem or pathway that their identifiers have in BiGG, VMH, KEGG or MetaCyc, so a group may be only a fragment of its pathway.
Gene identifiers with a prefix, such as mee:DA075_27050, appear to be sequence matches in KEGG and can belong to other species.

1. ATP:selenate adenylyltransferase (rxn23129_c), EC 2.7.7.4
   Selenate + ATP ⇌ Adenylylselenate + PPi  (cytosol)
   Genes: mee:DA075_27050 or rpc:RPC_4017 or pmob:HG718_01310 or rum:CK1_29040 or sno:Snov_3279 or ttm:Tthe_1587 or ctyk:CTK_C12920 or brk:CWS35_01960 or rum:CK1_29030 or fer:FNB15_04195 or brq:CIT40_27720 or apai:APAC_2597

2. Hydrogen selenide:NADP+ oxidoreductase (rxn32752_c), EC 1.8.1.-, 1.8.1.9
   Selenite + 3 NADPH + 4 H+ ⇌ Selenide + 3 H2O + 3 NADP  (cytosol)
   Genes: rum:CK1_08750 or bprs:CK3_07190 or cohn:KCTCHS21_05100 or rum:CK1_00740 or ahm:TL08_15550 or rum:CK1_13570 or git:C6V83_10585

3. Selenide,Water Dikinase (rxn27531_c), EC 2.7.9.3
   H2O + ATP + Selenide ⇌ Selenophosphate + Phosphate + AMP + H+  (cytosol)
   Genes: rum:CK1_18380

4. methaneselenol:NADP+ oxidoreductase (rxn16213_c), EC 1.8.1.9
   Methylselenic acid + 2 NADPH + 3 H+ ⇌ Methaneselenol + 2 H2O + 2 NADP  (cytosol)
   Genes: rum:CK1_08750 or bprs:CK3_07190 or cohn:KCTCHS21_05100 or rum:CK1_00740 or ahm:TL08_15550 or rum:CK1_13570 or git:C6V83_10585

5. O-phosphorylhomoserine phosphate-lyase (adding selenocysteine) (rxn31264_c), EC 2.5.1.48
   Selenocysteine + O-Phosphorylhomoserine ⇌ Phosphate + Selenocystathionine  (cytosol)
   Genes: pbj:VN24_07060

6. Selenocystathionine L-homocysteine-lyase (deaminating) (rxn03379_c), EC 4.4.1.8
   Selenocystathionine + H2O ⇌ Selenohomocysteine + NH3 + Pyruvate  (cytosol)
   Genes: blab:EYS05_02730

7. 5-methyltetrahydropteroyltri-L-glutamate:L-selenohomocysteine Se-methyltransferase (rxn16206_c), EC 2.1.1.13, 2.1.1.14
   5-Methyltetrahydropteroyltri-L-glutamate + Selenohomocysteine ⇌ Tetrahydropteroyltri-L-glutamate + Selenomethionine  (cytosol)
   Genes: daa:AKL17_2636 or rob:CK5_13380 or rum:CK1_17470

Genes: mee:DA075_27050, rpc:RPC_4017, pmob:HG718_01310, rum:CK1_29040, sno:Snov_3279, ttm:Tthe_1587, ctyk:CTK_C12920, brk:CWS35_01960, rum:CK1_29030, fer:FNB15_04195, brq:CIT40_27720, apai:APAC_2597, blab:EYS05_02730, daa:AKL17_2636, rob:CK5_13380, rum:CK1_17470, rum:CK1_08750, bprs:CK3_07190, cohn:KCTCHS21_05100, rum:CK1_00740, ahm:TL08_15550, rum:CK1_13570, git:C6V83_10585, rum:CK1_18380, pbj:VN24_07060